One subsystem of Recon2.2_FBC_gene_names_fixed (PhysiCelldFBA/dfba_sbml_models), a genome-scale metabolic model of an organism or community that the file does not name: 94 reactions and 40 genes.
The model file names no subsystems; reactions are grouped by the subsystem or pathway that their identifiers have in BiGG, VMH, KEGG or MetaCyc, so a group may be only a fragment of its pathway.

1. adenylate kinase (d form)
   dAMP(2-) + dATP(4-) <-> 2 dADP(3-)  (cytoplasm)
   Genes: HGNC_365

2. cytidylate kinase (dCMP,dATP)
   dATP(4-) + dCMP(2-) <-> dADP(3-) + dCDP(3-)  (cytoplasm)
   Genes: HGNC_18170

3. cytidylate kinase (CMP,dATP)
   CMP(2-) + dATP(4-) <-> CDP(3-) + dADP(3-)  (cytoplasm)
   Genes: HGNC_18170

4. cytidylate kinase (CMP,dGTP)
   CMP(2-) + dGTP <-> CDP(3-) + dGDP(2-)  (cytoplasm)
   Genes: HGNC_18170

5. cytidylate kinase (CMP)(GTP)
   CMP(2-) + GTP(4-) <-> CDP(3-) + GDP(3-)  (cytoplasm)
   Genes: HGNC_365 or HGNC_365 or HGNC_18170 or HGNC_27015

6. cytidylate kinase (CMP,UTP)
   CMP(2-) + UTP(4-) <-> CDP(3-) + UDP(3-)  (cytoplasm)
   Genes: HGNC_18170

7. cytidylate kinase (CMP,dCTP)
   CMP(2-) + dCTP <-> CDP(3-) + dCDP(3-)  (cytoplasm)
   Genes: HGNC_18170

8. UMP kinase (CTP)
   CTP(4-) + UMP(2-) <-> CDP(3-) + UDP(3-)  (cytoplasm)
   Genes: HGNC_18170

9. cytidylate kinase (dCMP,UTP)
   dCMP(2-) + UTP(4-) <-> dCDP(3-) + UDP(3-)  (cytoplasm)
   Genes: HGNC_18170

10. cytidylate kinase (dCMP,dGTP)
   dCMP(2-) + dGTP <-> dCDP(3-) + dGDP(2-)  (cytoplasm)
   Genes: HGNC_18170

11. cytidylate kinase (dCMP,dCTP)
   dCMP(2-) + dCTP <-> 2 dCDP(3-)  (cytoplasm)
   Genes: HGNC_18170

12. cytidylate kinase (dCMP)(GTP)
   dCMP(2-) + GTP(4-) <-> dCDP(3-) + GDP(3-)  (cytoplasm)
   Genes: HGNC_365 or HGNC_365 or HGNC_18170 or HGNC_27015

13. nucleoside-diphosphatase (dCDP), EC 3.6.1.12, 3.6.1.6
   dCDP(3-) + H2O -> dCMP(2-) + H+ + phosphate  (cytoplasm)
   Genes: HGNC_28777

14. UMP kinase (dCTP)
   dCTP + UMP(2-) <-> dCDP(3-) + UDP(3-)  (cytoplasm)
   Genes: HGNC_18170

15. UMP kinase (UTP)
   UMP(2-) + UTP(4-) <-> 2 UDP(3-)  (cytoplasm)
   Genes: HGNC_18170

16. UMP kinase (GTP)
   GTP(4-) + UMP(2-) <-> GDP(3-) + UDP(3-)  (cytoplasm)
   Genes: HGNC_18170

17. UMP kinase (dATP)
   dATP(4-) + UMP(2-) <-> dADP(3-) + UDP(3-)  (cytoplasm)
   Genes: HGNC_18170

18. UMP kinase (dGTP)
   dGTP + UMP(2-) <-> dGDP(2-) + UDP(3-)  (cytoplasm)
   Genes: HGNC_18170

19. ADPglucose diphosphatase, EC 3.6.1.13, 3.6.1.21, 3.6.1.9
   ADP alpha-D-glucoside(2-) + H2O -> AMP(2-) + alpha-D-glucose 1-phosphate(2-) + 2 H+  (cytoplasm)
   Genes: HGNC_8052

20. Adenosine monophosphate deaminase, EC 3.5.4.17, 3.5.4.6
   AMP(2-) + H2O + H+ -> IMP(2-) + ammonium  (cytoplasm)
   Genes: HGNC_468 or HGNC_469 or HGNC_470

21. ADPmannose diphosphatase, EC 3.6.1.21
   ADP-alpha-D-mannose + H2O -> AMP(2-) + 2 H+ + D-mannose 1-phosphate  (cytoplasm)
   Genes: HGNC_8052

22. ADPribose diphosphatase (mitochondrial), EC 3.6.1.13
   ADP-D-ribose(2-) + H2O -> AMP(2-) + 2 H+ + alpha-D-ribofuranose 5-phosphate  (mitochondrion)
   Genes: HGNC_8056

23. adentylate kinase (GTP), EC 2.7.4.10, 2.7.4.4
   AMP(2-) + GTP(4-) <-> ADP(3-) + GDP(3-)  (mitochondrion)
   Genes: HGNC_17376

24. cytidylate kinase (CMP),mitochondrial, EC 2.7.4.14, 2.7.4.25
   ATP(4-) + CMP(2-) <-> ADP(3-) + CDP(3-)  (mitochondrion)
   Genes: HGNC_27015

25. Deoxycytidine kinase, mitochondrial (ATP), EC 2.7.1.145, 2.7.1.213, 2.7.1.74
   ATP(4-) + 2'-deoxycytidine <-> ADP(3-) + dCMP(2-) + H+  (mitochondrion)

26. guanylate kinase (GMP:ATP), mitochondrial, EC 2.7.4.8
   ATP(4-) + GMP(2-) <-> ADP(3-) + GDP(3-)  (mitochondrion)
   Genes: HGNC_4693

27. nucleoside-diphosphate kinase (ATP:dIDP), mitochondrial, EC 2.7.4.6
   ATP(4-) + 2'-deoxyinosine-5'-diphosphate <-> ADP(3-) + dITP(4-)  (mitochondrion)
   Genes: HGNC_7852

28. nucleoside-diphosphate kinase (ATP:GDP), mitochondrial, EC 2.7.4.6
   ATP(4-) + GDP(3-) <-> ADP(3-) + GTP(4-)  (mitochondrion)
   Genes: HGNC_20567 or HGNC_7852

29. nucleoside-diphosphate kinase (ATP:UDP), mitochondrial, EC 2.7.4.6
   ATP(4-) + UDP(3-) <-> ADP(3-) + UTP(4-)  (mitochondrion)
   Genes: HGNC_7852

30. nucleoside-diphosphate kinase (ATP:CDP), mitochondrial, EC 2.7.4.6
   ATP(4-) + CDP(3-) <-> ADP(3-) + CTP(4-)  (mitochondrion)
   Genes: HGNC_20567 or HGNC_7852

31. nucleoside-diphosphate kinase (ATP:dUDP), mitochondrial, EC 2.7.4.6
   ATP(4-) + dUDP(3-) <-> ADP(3-) + dUTP  (mitochondrion)
   Genes: HGNC_20567 or HGNC_7852

32. nucleoside-diphosphate kinase (ATP:IDP), mitochondrial, EC 2.7.4.6
   ATP(4-) + IDP(3-) <-> ADP(3-) + ITP(3-)  (mitochondrion)
   Genes: HGNC_7852

33. UMP kinase (mitochondrial, ATP), EC 2.7.4.14, 2.7.4.22, 2.7.4.4
   ATP(4-) + UMP(2-) <-> ADP(3-) + UDP(3-)  (mitochondrion)

34. uridylate kinase (dUMP), mitochondrial, EC 2.7.4.13, 2.7.4.4, 2.7.4.9
   ATP(4-) + dUMP(2-) <-> ADP(3-) + dUDP(3-)  (mitochondrion)
   Genes: HGNC_3061

35. Ap4A hydrolase, asymmetrically, EC 3.6.1.17, 3.6.1.61
   P(1),P(4)-bis(5'-adenosyl) tetraphosphate(4-) + H2O -> AMP(2-) + ATP(4-) + 2 H+  (cytoplasm)
   Genes: HGNC_8049

36. nucleoside-diphosphate kinase (ATP:dIDP), EC 2.7.4.6
   ATP(4-) + 2'-deoxyinosine-5'-diphosphate <-> ADP(3-) + dITP(4-)  (cytoplasm)
   Genes: HGNC_20461 or HGNC_20567 or (HGNC_7849 and HGNC_7850) or HGNC_7851

37. sulfate adenylyltransferase, EC 2.7.7.4
   ATP(4-) + H+ + sulfate -> 5'-adenylyl sulfate(2-) + diphosphate(3-)  (cytoplasm)
   Genes: HGNC_8603 or HGNC_8604

38. ATP diphosphohydrolase, EC 3.6.1.5
   ATP(4-) + 2 H2O -> AMP(2-) + 2 H+ + 2 phosphate  (extracellular space)
   Genes: HGNC_3363 or HGNC_3364 or HGNC_3365 or HGNC_3367 or HGNC_3368

39. 5-nucleotidase (AMP), extracellular, EC 3.1.3.5
   AMP(2-) + H2O -> adenosine + phosphate  (extracellular space)
   Genes: HGNC_17144 or HGNC_8021

40. Adenosine deaminase, extracellular, EC 3.5.4.4
   adenosine + H2O + H+ -> inosine + ammonium  (extracellular space)
   Genes: HGNC_186

41. ATP diphosphohydrolase, EC 3.1.3, 3.1.3.2, 3.6.1.15
   ADP(3-) + H2O -> AMP(2-) + H+ + phosphate  (extracellular space)
   Genes: HGNC_24860 or HGNC_3363 or HGNC_3364 or HGNC_3365 or HGNC_3367 or HGNC_3368

42. 3,5-bisphosphate nucleotidase (paps), EC 3.1.3.7
   H2O + 3'-phosphonato-5'-adenylyl sulfate(4-) -> 5'-adenylyl sulfate(2-) + phosphate  (cytoplasm)
   Genes: HGNC_1096

43. cytidine kinase (ATP), mitochondrial, EC 2.7.1.213, 2.7.1.48
   ATP(4-) + cytidine -> ADP(3-) + CMP(2-) + H+  (mitochondrion)

44. cytidine deaminase, nuclear, EC 3.5.4.5
   cytidine + H2O + H+ -> ammonium + uridine  (nucleus)
   Genes: HGNC_13203

45. cytidylate kinase (CMP,dGTP),nuclear
   CMP(2-) + dGTP <-> CDP(3-) + dGDP(2-)  (nucleus)
   Genes: HGNC_18170

46. cytidylate kinase (dCMP,CTP),nuclear
   CTP(4-) + dCMP(2-) <-> CDP(3-) + dCDP(3-)  (nucleus)
   Genes: HGNC_18170

47. cytidylate kinase (CMP),nuclear
   CMP(2-) + GTP(4-) <-> CDP(3-) + GDP(3-)  (nucleus)
   Genes: HGNC_18170

48. cytidylate kinase (CMP,CTP),nuclear
   CMP(2-) + CTP(4-) <-> 2 CDP(3-)  (nucleus)
   Genes: HGNC_18170

49. cytidylate kinase (CMP,UTP),nuclear
   CMP(2-) + UTP(4-) <-> CDP(3-) + UDP(3-)  (nucleus)
   Genes: HGNC_18170

50. cytidylate kinase (CMP,dATP),nuclear
   CMP(2-) + dATP(4-) <-> CDP(3-) + dADP(3-)  (nucleus)
   Genes: HGNC_18170

51. cytidylate kinase (CMP,dCTP),nuclear
   CMP(2-) + dCTP <-> CDP(3-) + dCDP(3-)  (nucleus)
   Genes: HGNC_18170

52. UMP kinase (CTP),nuclear
   CTP(4-) + UMP(2-) <-> CDP(3-) + UDP(3-)  (nucleus)
   Genes: HGNC_18170

53. cytidylate kinase (dCMP,CTP),nuclear
   dCMP(2-) + UTP(4-) <-> dCDP(3-) + UDP(3-)  (nucleus)
   Genes: HGNC_18170

54. cytidylate kinase (dCMP,dGTP),nuclear
   dCMP(2-) + dGTP <-> dCDP(3-) + dGDP(2-)  (nucleus)
   Genes: HGNC_18170

55. cytidylate kinase (dCMP,dCTP),nuclear
   dCMP(2-) + dCTP <-> 2 dCDP(3-)  (nucleus)
   Genes: HGNC_18170

56. cytidylate kinase (dCMP,dATP),nuclear
   dATP(4-) + dCMP(2-) <-> dADP(3-) + dCDP(3-)  (nucleus)
   Genes: HGNC_18170

57. UMP kinase (dATP),nuclear
   dATP(4-) + UMP(2-) <-> dADP(3-) + UDP(3-)  (nucleus)
   Genes: HGNC_18170

58. Deoxycytidine kinase, nuclear (UTP), EC 2.7.1.74
   2'-deoxycytidine + UTP(4-) <-> dCMP(2-) + H+ + UDP(3-)  (nucleus)
   Genes: HGNC_2704

59. cytidylate kinase (dCMP),nuclear, EC 2.7.4.13, 2.7.4.14, 2.7.4.25
   ATP(4-) + dCMP(2-) <-> ADP(3-) + dCDP(3-)  (nucleus)
   Genes: HGNC_18170

60. Deoxycytidine kinase, nuclear (ATP), EC 2.7.1.145, 2.7.1.213, 2.7.1.74
   ATP(4-) + 2'-deoxycytidine <-> ADP(3-) + dCMP(2-) + H+  (nucleus)
   Genes: HGNC_2704

61. nucleoside-diphosphate kinase (ATP:dIDP), nuclear, EC 2.7.4.6
   ATP(4-) + 2'-deoxyinosine-5'-diphosphate <-> ADP(3-) + dITP(4-)  (nucleus)
   Genes: HGNC_7849 and HGNC_7850

62. UMP kinase, nuclear, EC 2.7.4.14, 2.7.4.22, 2.7.4.4
   ATP(4-) + UMP(2-) <-> ADP(3-) + UDP(3-)  (nucleus)
   Genes: HGNC_18170

63. UMP kinase (UTP),nuclear
   UMP(2-) + UTP(4-) <-> 2 UDP(3-)  (nucleus)
   Genes: HGNC_18170

64. UMP kinase (GTP),nuclear
   GTP(4-) + UMP(2-) <-> GDP(3-) + UDP(3-)  (nucleus)
   Genes: HGNC_18170

65. cytidylate kinase (dCMP,GTP),nuclear
   dCMP(2-) + GTP(4-) <-> dCDP(3-) + GDP(3-)  (nucleus)
   Genes: HGNC_18170

66. UMP kinase (dCTP),nuclear
   dCTP + UMP(2-) <-> dCDP(3-) + UDP(3-)  (nucleus)
   Genes: HGNC_18170

67. UMP kinase (dGTP),nuclear
   dGTP + UMP(2-) <-> dGDP(2-) + UDP(3-)  (nucleus)
   Genes: HGNC_18170

68. Deoxyadenosine deaminase, extracellular, EC 3.5.4.4
   2'-deoxyadenosine + H2O + H+ -> 2'-deoxyinosine + ammonium  (extracellular space)
   Genes: HGNC_186

69. deoxycytidine deaminase, nuclear, EC 3.5.4.5
   2'-deoxycytidine + H2O + H+ -> 2'-deoxyuridine + ammonium  (nucleus)
   Genes: HGNC_13203

70. deoxyguanosine kinase, EC 2.7.1.113, 2.7.1.145, 2.7.1.74
   ATP(4-) + 2'-deoxyguanosine -> ADP(3-) + dGMP(2-) + H+  (mitochondrion)
   Genes: HGNC_2858

71. deoxyguanylate kinase (dGMP:dATP) (mitochondrial)
   dATP(4-) + dGMP(2-) <-> dADP(3-) + dGDP(2-)  (mitochondrion)

72. nucleoside-diphosphate kinase (ATP:dADP), mitochondrial, EC 2.7.4.6
   ATP(4-) + dADP(3-) -> ADP(3-) + dATP(4-)  (mitochondrion)
   Genes: HGNC_20567 or HGNC_7852

73. nucleoside-diphosphate kinase (ATP:dGDP), mitochondrial, EC 2.7.4.6
   ATP(4-) + dGDP(2-) -> ADP(3-) + dGTP  (mitochondrion)
   Genes: HGNC_20567 or HGNC_7852

74. guanosine kinase (mitochondrial), EC 2.7.1.73
   ATP(4-) + guanosine -> ADP(3-) + GMP(2-) + H+  (mitochondrion)

75. insosine kinase, mitochondrial, EC 2.7.1.73
   ATP(4-) + inosine -> ADP(3-) + H+ + IMP(2-)  (mitochondrion)

76. nucleoside-diphosphatase (IDP), extracellular, EC 3.6.1.5, 3.6.1.6, 3.6.1.64
   H2O + IDP(3-) -> H+ + IMP(2-) + phosphate  (extracellular space)
   Genes: HGNC_19721 or HGNC_24860 or HGNC_3363 or HGNC_3365

77. nucleoside-diphosphatase (UDP), endoplasmic reticulum, EC 3.1.3.2, 3.6.1.5, 3.6.1.6
   H2O + UDP(3-) -> H+ + phosphate + UMP(2-)  (endoplasmic reticulum)
   Genes: HGNC_14573 or HGNC_19721 or HGNC_3367

78. nucleoside-diphosphatase (UDP), Golgi apparatus, EC 3.1.3.2, 3.6.1.5, 3.6.1.6
   H2O + UDP(3-) -> H+ + phosphate + UMP(2-)  (Golgi apparatus)
   Genes: HGNC_14573

79. nucleoside-diphosphatase (dUDP), EC 3.6.1.23
   dUDP(3-) + H2O -> dUMP(2-) + H+ + phosphate  (cytoplasm)
   Genes: HGNC_3061

80. nucleoside-diphosphatase (UTP), extracellular, EC 3.1.3.2, 3.6.1.15, 3.6.1.39
   H2O + UTP(4-) -> H+ + phosphate + UDP(3-)  (extracellular space)
   Genes: HGNC_19721 or HGNC_24860 or HGNC_3363 or HGNC_3365

81. nucleoside-diphosphatase (UDP), extracellular, EC 3.1.3.2, 3.6.1.5, 3.6.1.6
   H2O + UDP(3-) -> H+ + phosphate + UMP(2-)  (extracellular space)
   Genes: HGNC_19721 or HGNC_24860 or HGNC_3363 or HGNC_3365

82. 5-nucleotidase (UMP), extracellular, EC 3.1.3.5
   H2O + UMP(2-) -> phosphate + uridine  (extracellular space)
   Genes: HGNC_8021

83. nucleoside-diphosphate kinase (ATP:dTDP), mitochondrial, EC 2.7.4.6
   ATP(4-) + dTDP(3-) -> ADP(3-) + dTTP(4-)  (mitochondrion)
   Genes: HGNC_7852

84. nucleoside-diphosphate kinase (ATP:dCDP), mitochondrial, EC 2.7.4.6
   ATP(4-) + dCDP(3-) -> ADP(3-) + dCTP  (mitochondrion)
   Genes: HGNC_7852

85. 5-nucleotidase (dUMP),mitochondrial, EC 3.1.3.5, 3.1.3.89
   dUMP(2-) + H2O -> 2'-deoxyuridine + phosphate  (mitochondrion)
   Genes: HGNC_15769

86. 5-nucleotidase (UMP), mitochondrial, EC 3.1.3.5
   H2O + UMP(2-) -> phosphate + uridine  (mitochondrion)
   Genes: HGNC_15769

87. 5-nucleotidase (CMP), extracellular, EC 3.1.3.5, 3.1.3.91
   CMP(2-) + H2O -> cytidine + phosphate  (extracellular space)
   Genes: HGNC_17144 or HGNC_8021

88. 5-nucleotidase (dTMP), mitochondrial, EC 3.1.3.35, 3.1.3.5, 3.1.3.89
   dTMP(2-) + H2O -> phosphate + thymidine  (mitochondrion)
   Genes: HGNC_15769

89. nucleoside-triphosphatase (GTP), EC 3.6.1.15, 3.6.1.5, 3.6.5.1
   GTP(4-) + H2O -> GDP(3-) + H+ + phosphate  (extracellular space)
   Genes: HGNC_19721 or HGNC_24860 or HGNC_3363 or HGNC_3365

90. nucleoside-diphosphatase (GDP), extracellular, EC 3.6.1.42, 3.6.1.5, 3.6.1.6
   GDP(3-) + H2O -> GMP(2-) + H+ + phosphate  (extracellular space)
   Genes: HGNC_19721 or HGNC_24860 or HGNC_3363 or HGNC_3365

91. 5-nucleotidase (GMP), extracellular, EC 3.1.3.5
   GMP(2-) + H2O -> guanosine + phosphate  (extracellular space)
   Genes: HGNC_17144 or HGNC_8021

92. 3,5-cyclic-nucleotide phosphodiesterase,Golgi, EC 3.1.4.17, 3.1.4.53
   3',5'-cyclic AMP(1-) + H2O -> AMP(2-) + H+  (Golgi apparatus)
   Genes: HGNC_8772

93. 3,5-cyclic-nucleotide phosphodiesterase, Golgi, EC 3.1.4.17, 3.1.4.35
   3',5'-cyclic GMP(1-) + H2O -> GMP(2-) + H+  (Golgi apparatus)
   Genes: HGNC_8772

94. thioredoxin reductase (NADPH), EC 1.6.4.5, 1.8.1.9
   H+ + NADPH(4-) + thioredoxin disulfide -> NADP(3-) + thioredoxin  (mitochondrion)
   Genes: HGNC_18155 or HGNC_20667

Genes: HGNC_186, HGNC_17376, HGNC_365, HGNC_8052, HGNC_8056, HGNC_468, HGNC_469, HGNC_470, HGNC_8049, HGNC_3363, HGNC_3364, HGNC_3365, HGNC_3367, HGNC_3368, HGNC_24860, HGNC_1096, HGNC_13203, HGNC_18170, HGNC_27015, HGNC_2704, HGNC_2858, HGNC_4693, HGNC_19721, HGNC_28777, HGNC_14573, HGNC_3061, HGNC_20461, HGNC_20567, HGNC_7849, HGNC_7850, HGNC_7851, HGNC_7852, HGNC_15769, HGNC_8021, HGNC_17144, HGNC_8772, HGNC_8603, HGNC_8604, HGNC_18155, HGNC_20667

Subsystem: Nucleotides